purine deoxyribonucleosides salvage in Pseudomonas putida KT2440
Subsystem of Generated from BioCyc Pathway/Genome Database (SystemsBioinformatics/pub-data), a genome-scale metabolic model of Pseudomonas putida KT2440. It holds 4 reactions and 2 genes.

1. ATP:deoxyadenosine 5'-phosphotransferase, EC 2.7.1.74, 2.7.1.76, 2.7.1.145
   2'-deoxyadenosine + ATP → dAMP + ADP + H+  (CCO-CYTOSOL)
   Note: BIOCYC: DEOXYADENOSINE-KINASE-RXN

2. ATP:AMP phosphotransferase, EC 2.7.4.11, 2.7.4.13
   dAMP + ATP → dADP + ADP  (CCO-CYTOSOL)
   Genes: PP_1964
   Note: BIOCYC: DEOXYADENYLATE-KINASE-RXN

3. ATP:deoxyguanosine 5'-phosphotransferase, EC 2.7.1.74, 2.7.1.113, 2.7.1.145
   2'-deoxyguanosine + ATP → dGMP + ADP + H+  (CCO-CYTOSOL)
   Note: BIOCYC: DEOXYGUANOSINE-KINASE-RXN

4. ATP:(d)GMP phosphotransferase, EC 2.7.4.12, 2.7.4.13
   dGMP + ATP ⇌ dGDP + ADP  (CCO-CYTOSOL)
   Genes: (PP_5296) or (PP_1964)
   Note: BIOCYC: GMKALT-RXN

Genes: PP_1964, PP_5296